One subsystem of iJN746 (mtefagh/sparseQFCA.jl), a genome-scale metabolic model of Pseudomonas putida KT2440: 8 reactions and 41 genes.
The model file names no subsystems; reactions are grouped by the subsystem or pathway that their identifiers have in BiGG, VMH, KEGG or MetaCyc, so a group may be only a fragment of its pathway.

1. O-succinylhomoserine lyase (H2S), EC 2.5.1.-, 2.5.1.48
   Hydrogen sulfide + O-Succinyl-L-homoserine ⇌ H+ + L-Homocysteine + Succinate  (cytosol)
   Genes: PP_4594

2. 5 methyltetrahydropteroyltriglutamate homocysteine S methyltransferase, EC 2.1.1.14
   L-Homocysteine ⇌ L-Methionine  (cytosol)
   Genes: PP_2698

3. Methionine synthase, EC 2.1.1.13
   5-Methyltetrahydrofolate + L-Homocysteine ⇌ H+ + L-Methionine + 5,6,7,8-Tetrahydrofolate  (cytosol)
   Genes: PP_2375

4. O acetylhomoserine  thiol  lyase, EC 2.5.1.49
   3.83693e-13 2-Hydroxy-3-oxopropanoate [cytosol] + 1.77636e-15 3,4-dihydroxybenzaldehyde [cytosol] + 22.8316 C'-(3-Indolyl)-glycerol 3-phosphate [cytosol] + 1.91313e-12 3-Methyl-2-oxobutanoate [cytosol] + 51.3609 4-Hydroxybenzaldehyde [cytosol] + Acetyl-CoA [cytosol] + 0.275371 2-Oxoglutarate [cytosol] + 0.106742 ATP C10H12N5O13P3 [cytosol] + 0.112803 D-Erythrose 4-phosphate [cytosol] + 1.01526e-14 FADH2 [cytosol] + 1.00797e-14 Fumarate [cytosol] + 3411.59 H2O [cytosol] + Hydrogen sulfide [cytosol] + L-Homoserine [cytosol] + 6.33683 Tetrahydropteroyltri L glutamate C24H34N8O12 [cytosol] + 3388.52 NAD+ [cytosol] + 0.916639 NADP+ [cytosol] + 11.2423 O2 [cytosol] + 1.38144e-19 O-Phospho-L-homoserine [cytosol] + 2.28391 5-Phospho-alpha-D-ribose 1-diphosphate [cytosol] + 7.29694e-17 Ubiquinone-8 [cytosol] + 5.80098 L-Serine [cytosol] + 0.916639 Succinic semialdehyde [cytosol] + 12.6586 Taurine C2H7NO3S [extracellular space] + 9.73379 L-Threonine [cytosol] + 1.73282 Toluene [cytosol] + 6.82114e-13 Oxidized thioredoxin [cytosol] + 0.275371 L-Tyrosine [cytosol] + 6.93889e-18 UDP C9H11N2O12P2 [cytosol] + 2.28391 Uracil [cytosol] + 1.7605 Urocanate C6H5N2O2 [cytosol] + 26.0906 Urea CH4N2O [cytosol] + 3.08149e-32 L-Valine [extracellular space] + 0.106742 L-Valine [periplasm] + 3348.4 Vanillin [cytosol] + 22.3622 Vanillin [extracellular space] + 2.49196 Vanillate [extracellular space] + 1.77636e-15 Xanthosine [cytosol] + 0.112803 D-Xylulose 5-phosphate [cytosol] ⇌ 2.16005e-12 2-Oxobutanoate [cytosol] + 9.5095 3,4-Dihydroxybenzoate [cytosol] + 0.275371 3-(4-Hydroxyphenyl)pyruvate [cytosol] + 51.3609 4-Hydroxybenzoate [cytosol] + 1.7605 4-Imidazolone-5-propanoate [cytosol] + Acetate [cytosol] + 9.73379 Acetaldehyde [cytosol] + 0.106742 ADP C10H12N5O10P2 [cytosol] + 1.73282 Benzyl alcohol [cytosol] + 26.0906 CO2 [cytosol] + CoA [cytosol] + 6.93889e-18 DUDP C9H11N2O11P2 [cytosol] + 0.112803 D-Fructose 6-phosphate [cytosol] + 1.01526e-14 FAD [cytosol] + 9.5095 Formaldehyde [cytosol] + 22.9444 Glyceraldehyde 3-phosphate [cytosol] + 0.275371 L-Glutamate [cytosol] + 9.73379 Glycine [cytosol] + 3.83693e-13 (R)-Glycerate [cytosol] + 6739.03 H+ [cytosol] + L-Homocysteine [cytosol] + 17.0306 Indole [cytosol] + 3388.52 NADH [cytosol] + 0.916639 NADPH [cytosol] + 52.1811 Ammonium [cytosol] + 0.106742 Phosphate [cytosol] + 2.28391 Diphosphate [cytosol] + 7.29694e-17 Ubiquinol-8 [cytosol] + 1.77636e-15 D-Ribose [cytosol] + 0.916639 Succinate [cytosol] + 12.6586 Taurine C2H7NO3S [periplasm] + 6.82114e-13 Reduced thioredoxin [cytosol] + 5.80098 L-Tryptophan [cytosol] + 2.28391 UMP C9H11N2O9P [cytosol] + 0.106742 L-Valine [cytosol] + 22.3622 Vanillin [periplasm] + 3338.89 Vanillate [cytosol] + 2.49196 Vanillate [periplasm] + 1.77636e-15 Xanthine [cytosol]
   Genes: PP_2528 and PP_5097 and PP_5098 and PP_1177 and PP_1179 and PP_0213 and PP_4190 and PP_4191 and PP_4192 and PP_4193 and PP_4190 and PP_4191 and PP_4192 and PP_4193 and PP_0234 and PP_0321 and PP_5149 and PP_1471 and PP_4965 and PP_5069 and PP_0083 and PP_0082 and PP_4299 and PP_3590 and PP_0746 and PP_5033 and PP_2843 and PP_2844 and PP_2845 and PP_3511 and PP_4863 and PP_4864 and PP_4865 and PP_4866 and PP_4867 and PP_3739 and PP_3739 and PP_3357 and PP_3357 and PP_3357 and PP_3736 and PP_3737 and pWW0_129 and pWW0_130 and PP_2460

5. Cystathionine g lyase, EC 4.4.1.1
   19.7357 2-Hydroxy-3-oxopropanoate [cytosol] + 42.7009 3,4-dihydroxybenzaldehyde [cytosol] + 10.7368 C'-(3-Indolyl)-glycerol 3-phosphate [cytosol] + 74.5385 3-Methyl-2-oxobutanoate [cytosol] + L-Cystathionine [cytosol] + 1.28296 D-Erythrose 4-phosphate [cytosol] + 18.7509 FADH2 [cytosol] + 18.7509 Fumarate [cytosol] + 74.5385 L-Glutamate [cytosol] + 23.1254 Tetrahydropteroyltri L glutamate C24H34N8O12 [cytosol] + 23.0534 NADH [cytosol] + 1.22125e-15 NADPH [cytosol] + 89.779 O2 [cytosol] + 3.55271e-15 5-Phospho-alpha-D-ribose 1-diphosphate [cytosol] + 7.35459 L-Serine [cytosol] + 2.47792e-13 Taurine C2H7NO3S [extracellular space] + 3.00512 L-Threonine [cytosol] + 81.6515 Toluene [cytosol] + 1.22125e-15 Oxidized thioredoxin [cytosol] + 1.93623e-13 L-Tyrosine [cytosol] + 3.55271e-15 Uracil [cytosol] + 6.15088 Urocanate C6H5N2O2 [cytosol] + 43.7604 Vanillin [cytosol] + 208.437 Vanillin [extracellular space] + 0.586844 Vanillate [extracellular space] + 1.28296 D-Xylulose 5-phosphate [cytosol] ⇌ 4.00512 2-Oxobutanoate [cytosol] + 50.8284 3,4-Dihydroxybenzoate [cytosol] + 1.93623e-13 3-(4-Hydroxyphenyl)pyruvate [cytosol] + 6.15088 4-Imidazolone-5-propanoate [cytosol] + 74.5385 2-Oxoglutarate [cytosol] + 81.6515 Benzyl alcohol [cytosol] + L-Cysteine [cytosol] + 1.28296 D-Fructose 6-phosphate [cytosol] + 18.7509 FAD [cytosol] + 8.12745 Formaldehyde [cytosol] + 12.0198 Glyceraldehyde 3-phosphate [cytosol] + 19.7357 (R)-Glycerate [cytosol] + 3.5214 H2O [cytosol] + 63.4078 H+ [cytosol] + 3.38225 Indole [cytosol] + 23.0534 NAD+ [cytosol] + 1.22125e-15 NADP+ [cytosol] + 4.00512 Ammonium [cytosol] + 3.55271e-15 Diphosphate [cytosol] + 18.7509 Succinate [cytosol] + 2.47792e-13 Taurine C2H7NO3S [periplasm] + 1.22125e-15 Reduced thioredoxin [cytosol] + 7.35459 L-Tryptophan [cytosol] + 3.55271e-15 UMP C9H11N2O9P [cytosol] + 74.5385 L-Valine [cytosol] + 208.437 Vanillin [periplasm] + 35.6329 Vanillate [cytosol] + 0.586844 Vanillate [periplasm]
   Genes: PP_4594 and PP_4190 and PP_4191 and PP_4192 and PP_4193 and PP_0234 and PP_5149 and PP_4965 and PP_5069 and PP_0083 and PP_0082 and PP_4299 and PP_3590 and PP_0746 and PP_5033 and PP_3511 and PP_3739 and PP_3739 and PP_3357 and PP_3357 and PP_3736 and PP_3737 and pWW0_129 and pWW0_130

6. O succinylhomoserine lyase  elimination   reversible, EC 2.5.1.48, 4.2.99.9, 4.3.1
   H2O + O-Succinyl-L-homoserine ⇌ 2-Oxobutanoate + H+ + Ammonium + Succinate  (cytosol)
   Genes: PP_4594

7. O-succinylhomoserine lyase (L-cysteine), EC 2.5.1.48
   L-Cysteine + O-Succinyl-L-homoserine → L-Cystathionine + H+ + Succinate  (cytosol)
   Genes: PP_4594

8. Cystathionine b-lyase, EC 4.4.1.8
   23.7557 2-Hydroxy-3-oxopropanoate [cytosol] + 9.66338e-13 3,4-dihydroxybenzaldehyde [cytosol] + 6.56842 C'-(3-Indolyl)-glycerol 3-phosphate [cytosol] + 1123.22 3-Methyl-2-oxobutanoate [cytosol] + L-Cystathionine [cytosol] + 2.83448 D-Erythrose 4-phosphate [cytosol] + 1.24345e-14 FADH2 [cytosol] + 1.24345e-14 Fumarate [cytosol] + 1122.53 L-Glutamate [cytosol] + 31.5518 Tetrahydropteroyltri L glutamate C24H34N8O12 [cytosol] + 52.73 NADH [cytosol] + 2.32505 NADPH [cytosol] + 85.649 O2 [cytosol] + 7.58667 5-Phospho-alpha-D-ribose 1-diphosphate [cytosol] + 4.83377 L-Serine [cytosol] + 1.62291 Taurine C2H7NO3S [extracellular space] + 5.68434e-14 L-Threonine [cytosol] + 75.1912 Toluene [cytosol] + 2.32505 Oxidized thioredoxin [cytosol] + 0.697976 L-Tyrosine [cytosol] + 7.58667 Uracil [cytosol] + 1.77636e-15 Urocanate C6H5N2O2 [cytosol] + 56.6746 Vanillin [cytosol] + 461.54 Vanillin [extracellular space] + 3.4639e-14 Vanillate [extracellular space] + 2.83448 D-Xylulose 5-phosphate [cytosol] → 5.68434e-14 2-Oxobutanoate [cytosol] + 10.4578 3,4-Dihydroxybenzoate [cytosol] + 0.697976 3-(4-Hydroxyphenyl)pyruvate [cytosol] + 1.77636e-15 4-Imidazolone-5-propanoate [cytosol] + 1122.53 2-Oxoglutarate [cytosol] + 75.1912 Benzyl alcohol [cytosol] + 2.83448 D-Fructose 6-phosphate [cytosol] + 1.24345e-14 FAD [cytosol] + 10.4578 Formaldehyde [cytosol] + 9.40291 Glyceraldehyde 3-phosphate [cytosol] + 23.7557 (R)-Glycerate [cytosol] + 32.8081 H2O [cytosol] + 1.61955 H+ [cytosol] + L-Homocysteine [cytosol] + 1.73465 Indole [cytosol] + 52.73 NAD+ [cytosol] + 2.32505 NADP+ [cytosol] + 1 Ammonium [cytosol] + 7.58667 Diphosphate [cytosol] + Pyruvate [cytosol] + 1.24345e-14 Succinate [cytosol] + 1.62291 Taurine C2H7NO3S [periplasm] + 2.32505 Reduced thioredoxin [cytosol] + 4.83377 L-Tryptophan [cytosol] + 7.58667 UMP C9H11N2O9P [cytosol] + 1123.22 L-Valine [cytosol] + 461.54 Vanillin [periplasm] + 46.2168 Vanillate [cytosol] + 3.4639e-14 Vanillate [periplasm]
   Genes: PP_4190 and PP_4191 and PP_4192 and PP_4193 and PP_0234 and PP_5149 and PP_4965 and PP_5069 and PP_0083 and PP_0082 and PP_4299 and PP_3590 and PP_0746 and PP_5033 and PP_3511 and PP_3739 and PP_3739 and PP_3357 and PP_3357 and PP_3736 and PP_3737 and pWW0_129 and pWW0_130

Genes: PP_4594, PP_2698, PP_4190, PP_4191, PP_4192, PP_4193, PP_0234, PP_5149, PP_4965, PP_5069, PP_0083, PP_0082, PP_4299, PP_3590, PP_0746, PP_5033, PP_3511, PP_3739, PP_3357, PP_3736, PP_3737, pWW0_129, pWW0_130, PP_2375, PP_2528, PP_5097, PP_5098, PP_1177, PP_1179, PP_0213, PP_0321, PP_1471, PP_2843, PP_2844, PP_2845, PP_4863, PP_4864, PP_4865, PP_4866, PP_4867, PP_2460

Subsystem: Methionine Metabolism